AGORA2 Bacteroides cellulosilyticus DSM 14838, a genome-scale metabolic model of Bacteroides cellulosilyticus DSM 14838: subsystems with one or two reactions

- 4-nitrophenyl phosphate(2-) + H2O -> H+ + phosphate + 4-Hydroxynitrobenzene, p-Nitrophenol in the cytosol. 4-Nitrophenyl phosphate phosphohydrolase (EC 3.1.3.1, 3.1.3.2, 3.1.3.41), encoded by (537012.5.peg.1023 and 537012.5.peg.1024) or 537012.5.peg.3221.
Subsystem: Aminobenzoate degradation

- (2-Aminoethyl)phosphonate + Pyruvate -> L-alanine + Phosphonoacetaldehyde in the cytosol. 2 aminoethylphosphonate pyruvate transaminase (EC 2.6.1.37), encoded by 537012.5.peg.4343.
Subsystem: Phosphonate and phosphinate metabolism

- L-cysteinylglycine + H2O -> L-cysteine + Glycine in the cytosol. Alanyl Aminopeptidase (Cys-Gly) (EC 3.4.11.1, 3.4.11.2, 3.4.11.23, 3.4.13.-, 3.4.13.18), encoded by 537012.5.peg.2397 or 537012.5.peg.2734 or 537012.5.peg.3909 or 537012.5.peg.4654 or 537012.5.peg.698.
Subsystem: Glutathione metabolism

- L-aspartate + H+ -> beta-alanine + CO2 in the cytosol. Aspartate 1-Decarboxylase (EC 4.1.1.11, 4.1.1.15), encoded by 537012.5.3016.peg.
Subsystem: Beta-alanine metabolism

- 2-Carboxy-2,5-dihydro-5-oxofuran-2-acetate + H+ -> 5-Oxo-4,5-dihydrofuran-2-acetate + CO2 in the cytosol. 4-carboxymuconolactone decarboxylase (EC 4.1.1.44), encoded by 537012.5.peg.1037.
Subsystem: Benzoate degradation

- CoM-S-S-CoB + Dihydromethanophenazine <-> Coenzyme B + Coenzyme M + Methanophenazine in the cytosol. Coenzyme B:coenzyme M:methanophenazine oxidoreductase (EC 1.8.98.1), encoded by 537012.5.peg.4688 and 537012.5.peg.4689.
Subsystem: Methane metabolism

- Dimethylallyl diphosphate + Isopentenyl diphosphate -> Geranyl diphosphate + Diphosphate in the cytosol. Dimethylallyltranstransferase (EC 2.5.1.1), encoded by 537012.5.peg.1532 or 537012.5.peg.833.
- Geranyl diphosphate + Isopentenyl diphosphate -> Farnesyl diphosphate + Diphosphate in the cytosol. Geranyltranstransferase (EC 2.5.1.10), encoded by 537012.5.peg.1532 or 537012.5.peg.833.
Subsystem: Cholesterol metabolism

- dTTP + D-Glucose 1-phosphate + H+ -> dTDP-glucose(2-) + Diphosphate in the cytosol. Glucose-1-Phosphate Thymidylyltransferase (EC 2.7.7.24), encoded by 537012.5.peg.4089 or 537012.5.peg.4919.
- dTDP-glucose(2-) -> dTDP-4-dehydro-6-deoxy-alpha-D-glucose(2-) + H2O in the cytosol. DTDPglucose 4, 6-Dehydratase (EC 4.2.1.46), encoded by 537012.5.peg.4020 or 537012.5.peg.4918.
Subsystem: Nucleotide sugar metabolism

- ATP + L-glutamate + tRNA (Glu) -> AMP + L-Glutamyl-tRNA(Glu) + Diphosphate in the cytosol. Glutamyl-tRNA synthetase (EC 6.1.1.17), encoded by 537012.5.peg.2354.
Subsystem: tRNA Charging

- GTP + H2O -> 7,8-dihydroneopterin 3-triphosphate(4-) + Formate + H+ in the cytosol. GTP Cyclohydrolase I (EC 3.5.4.16), encoded by 537012.5.681_1.peg.
Subsystem: Tetrahydrobiopterin metabolism

- CO2 + H2O <-> H+ + Bicarbonate in the cytosol. Carboxylic Acid Dissociation (EC 4.2.1.1), no gene assigned.
Subsystem: Miscellaneous

- Isopentenyl diphosphate <-> Dimethylallyl diphosphate in the cytosol. Isopentenyl-Diphosphate D-Isomerase (EC 5.3.3.2), encoded by 537012.5.peg.991 and 537012.5.peg.992.
Subsystem: Squalene and cholesterol synthesis

- H2O + Phosphonoacetaldehyde -> Acetaldehyde + phosphate in the cytosol. phosphonoacetaldehyde hydrolase (EC 3.11.1.1), encoded by 537012.5.peg.4342.
Subsystem: Aminophosphonate metabolism

- NADP+ + Protein dithiol <-> H+ + NADPH + Protein disulfide in the cytosol. NADPH protein-disulfide oxidoreductase, encoded by 537012.5.peg.4560.
- H2O + Peptide-L-methionine + Oxidized thioredoxin <-> Peptide-L-methionine (R)-S-oxide + Reduced thioredoxin in the cytosol. Peptide-methionine thioredoxin-disulfide S-oxidoreductase, encoded by 537012.5.peg.879.
Subsystem: Others

- ATP + Lipoate <-> lipoyl-AMP(1-) + Diphosphate in the cytosol. RE1944 (EC 2.3.1.65), encoded by 537012.5.peg.3.
Subsystem: Lipoate metabolism

- ATP + GTP + H2O + sulfate -> 5-adenylyl sulfate(2-) + GDP + phosphate + Diphosphate in the cytosol. Sulfate adenyltransferase (EC 2.7.7.4), encoded by 537012.5.peg.4448 and 537012.5.peg.4449.
- H+ + NADPH + Oxidized thioredoxin <-> NADP+ + Reduced thioredoxin in the cytosol. Thioredoxin reductase (EC 1.8.1.9), encoded by 537012.5.peg.3126.
Subsystem: Sulfur metabolism

- 2-[(2R,5Z)-2-Carboxy-4-methylthiazol-5(2H)-ylidene]ethyl phosphate <-> 4-Methyl-5-[2-(phosphonooxy)ethyl]-1,3-thiazole-2-carboxylate in the cytosol. Thiazole tautomerase (TenI), encoded by 537012.5.3964_3.peg.
Subsystem: Zeatin biosynthesis